# Exopolysaccharide biosynthesis - Bifidobacterium animalis subsp. lactis AD011
KEGG pathway bla00543
Organism: Bifidobacterium animalis subsp. lactis AD011 (Prokaryotes > Bacteria > Actinomycetota > Bifidobacterium)
The steps and any description are KEGG's general ones. This genome's genes are matched to them by orthology.
Class: Metabolism > Glycan biosynthesis and metabolism

## Genes
- rfe (BLA_1058): possible undecaprenyl-phosphate alpha-N-acetylglucosaminyltransferase [K02851; EC 2.7.8.33, 2.7.8.35]
